A KEGG organism pathway
Organism: Mycolicibacterium neoaurum VKM Ac-1815D (Prokaryotes > Bacteria > Actinomycetota > Mycolicibacterium)
Projected from a reference pathway through KEGG orthologs, so not all of it need apply to this organism.

Reaction sequence 1:
1) Pimeloyl-[acyl-carrier protein] => 8-Amino-7-oxononanoate. Pimeloyl-[acyl-carrier protein] + L-Alanine <=> 8-Amino-7-oxononanoate + Acyl-carrier protein + CO2 (R10124, EC 2.3.1.47). Catalysed by 8-amino-7-oxononanoate synthase: D174_26520.
2) New starting compound: Pimeloyl-CoA => 8-Amino-7-oxononanoate. Pimeloyl-CoA + L-Alanine <=> 8-Amino-7-oxononanoate + CoA + CO2 (R03210, EC 2.3.1.47). Catalysed by 8-amino-7-oxononanoate synthase: D174_26520.
3) 8-Amino-7-oxononanoate => 7,8-Diaminononanoate. S-Adenosyl-L-methionine + 8-Amino-7-oxononanoate <=> S-Adenosyl-4-methylthio-2-oxobutanoate + 7,8-Diaminononanoate (R03231, EC 2.6.1.62). Catalysed by adenosylmethionine---8-amino-7-oxononanoate aminotransferase: D174_13715.
4) 7,8-Diaminononanoate => Dethiobiotin. ATP + 7,8-Diaminononanoate + CO2 <=> ADP + Orthophosphate + Dethiobiotin (R03182, EC 6.3.3.3). Catalysed by dethiobiotin synthetase: D174_13725.
5) Dethiobiotin => Biotin. Dethiobiotin + Sulfur donor + 2 S-Adenosyl-L-methionine + 2 e- + 2 H+ <=> Biotin + 2 L-Methionine + 2 5'-Deoxyadenosine (R01078, EC 2.8.1.6). Catalysed by biotin synthase: D174_13740.

Further reactions:
- 3-Ketoglutaryl-[acp] methyl ester => 3-Hydroxyglutaryl-[acp] methyl ester. 3-Ketoglutaryl-[acp] methyl ester + NADPH + H+ <=> 3-Hydroxyglutaryl-[acp] methyl ester + NADP+ (R10116, EC 1.1.1.100). Catalysed by 3-oxoacyl-[acyl-carrier protein] reductase: fabG (D174_03020), D174_03370, D174_04740, D174_10110, D174_11845, D174_16530, D174_16835, D174_21435.
- 3-Ketopimeloyl-[acp] methyl ester => 3-Hydroxypimeloyl-[acp] methyl ester. 3-Ketopimeloyl-[acp] methyl ester + NADPH + H+ <=> 3-Hydroxypimeloyl-[acp] methyl ester + NADP+ (R10120, EC 1.1.1.100). Catalysed by 3-oxoacyl-[acyl-carrier protein] reductase: fabG, D174_03370, D174_04740, D174_10110, D174_11845, D174_16530, D174_16835, D174_21435.
- 8-Amino-7-(carboxyamino)nonanoate => Dethiobiotin. 8-Amino-7-(carboxyamino)nonanoate + ATP <=> Dethiobiotin + ADP + Orthophosphate (R12934, EC 6.3.3.3). Catalysed by dethiobiotin synthetase: D174_13725.
- Biotin => Biotinyl-5'-AMP. ATP + Biotin <=> Diphosphate + Biotinyl-5'-AMP (R01074, EC 6.3.4.15). Catalysed by BirA family transcriptional regulator, biotin operon repressor / biotin---[acetyl-CoA-carboxylase] ligase: D174_08350.
- Biotinyl-5'-AMP => Holo-[carboxylase]. Biotinyl-5'-AMP + Apo-[carboxylase] <=> AMP + Holo-[carboxylase] (R05145, EC 6.3.4.15). Catalysed by BirA family transcriptional regulator, biotin operon repressor / biotin---[acetyl-CoA-carboxylase] ligase: D174_08350.
- Biotin sulfoxide => Biotin. Biotin sulfoxide + NADPH + H+ <=> Biotin + NADP+ + H2O (R10127, EC 1.-.-.-). Catalysed by biotin/methionine sulfoxide reductase: D174_11945.

The pathway described above: Biotin metabolism - Mycolicibacterium neoaurum VKM Ac-1815D
KEGG pathway mne00780
Class: Metabolism > Metabolism of cofactors and vitamins

Biotin (vitamin H or vitamin B7) is the essential cofactor of biotin-dependent carboxylases, such as pyruvate carboxylase and acetyl-CoA carboxylase. Mammals cannot synthesize biotin, while in bacteria, fungi, and plants it is synthesized from pimelate thioester through different pathways. In E. coli and many organisms, pimelate thioester is derived from malonyl-ACP. The pathway starts with the methylation to malonyl-ACP methyl ester, followed by the fatty acid chain elongation cycle to form pimeloyl-ACP methyl ester, which is then demethylated to form pimeloyl-ACP. Pimeloyl-ACP is converted to biotin through the final four steps in the biotin bicyclic ring assembly, which are conserved among biotin-producing organisms. In B. subtilis, biotin is derived from pimeloyl-ACP formed by oxidative cleavage of long-chain acyl-ACPs. Some bacteria synthesize biotin from pimeloyl-CoA derived from pimelate. Biotin is covalently attached to biotin-dependent carboxylase by biotin protein ligase, also known as holocarboxylase synthase in mammals, to form an active holocarboxylase. After degradation of the biotinylated carboxylase into biocytin, it is further degraded by biotinidase to release free biotin, which is recycled in holocarboxylase synthesis. Biotin is catabolized by beta-oxidation of the valeric acid side chain or oxidation of sulfur in the heterocyclic ring.

Modules complete in this genome:
- Biotin biosynthesis, pimeloyl-ACP/CoA => biotin (M00123)
